One subsystem of iGC535_Chlorobenzene (abzuniga22/gem3), a genome-scale metabolic model of Nitrosomonas europaea: 3 reactions and 2 genes.

1. NAPRTase (rev), EC 2.4.2.11
   H+ + Nicotinate + 5-Phospho-alpha-D-ribose 1-diphosphate => Nicotinate D-ribonucleotide + Diphosphate  (cytosol)

2. Nicotinate-nucleotide adenylyltransferase, EC 2.7.7.1, 2.7.7.18
   ATP + H+ + Nicotinate D-ribonucleotide => Deamino-NAD+ + Diphosphate  (cytosol)
   Genes: ALW85_RS01895

3. Nicotinate-nucleotide diphosphorylase (carboxylating), EC 2.4.2.19
   2 H+ + 5-Phospho-alpha-D-ribose 1-diphosphate + Quinolinate => CO2 + Nicotinate D-ribonucleotide + Diphosphate  (cytosol)
   Genes: ALW85_RS11070

Genes: ALW85_RS01895, ALW85_RS11070

Subsystem: Nicotinate and Nicotinamide Metabolism